Cardiolipin Biosynthesis CL(a-13:0/i-18:0/18:2(9Z,11Z)/i-12:0)[rac] (SMP0522428)

Organism: Mus musculus
Category: Metabolite Pathway / Metabolic

Description:
Cardiolipin (CL) is an important component of the inner mitochondrial membrane where it constitutes about 20% of the total lipid composition. It is essential for the optimal function of numerous enzymes that are involved in mitochondrial energy metabolism (Wikipedia). Cardiolipin biosynthesis occurs mainly in the mitochondria, but there also exists an alternative synthesis route for CDP-diacylglycerol that takes place in the endoplasmic reticulum. This second route may supplement this pathway. All membrane-localized enzymes are coloured dark green in the image. First, dihydroxyacetone phosphate (or glycerone phosphate) from glycolysis is used by the cytosolic enzyme glycerol-3-phosphate dehydrogenase [NAD(+)] to synthesize sn-glycerol 3-phosphate. Second, the mitochondrial outer membrane enzyme glycerol-3-phosphate acyltransferase esterifies an acyl-group to the sn-1 position of sn-glycerol 3-phosphate to form 1-acyl-sn-glycerol 3-phosphate (lysophosphatidic acid or LPA). Third, the enzyme 1-acyl-sn-glycerol-3-phosphate acyltransferase converts LPA into phosphatidic acid (PA or 1,2-diacyl-sn-glycerol 3-phosphate) by esterifying an acyl-group to the sn-2 position of the glycerol backbone. PA is then transferred to the inner mitochondrial membrane to continue cardiolipin synthesis. Fourth, magnesium-dependent phosphatidate cytidylyltransferase catalyzes the conversion of PA into CDP-diacylglycerol. Fifth, CDP-diacylglycerol--glycerol-3-phosphate 3-phosphatidyltransferase synthesizes phosphatidylglycerophosphate (PGP). Sixth, phosphatidylglycerophosphatase and protein-tyrosine phosphatase dephosphorylates PGP to form phosphatidylglycerol (PG). Last, cardiolipin synthase catalyzes the synthesis of cardiolipin by transferring a phosphatidyl group from a second CDP-diacylglycerol to PG. It requires a divalent metal cation cofactor.

Proteins:
Glycerol-3-phosphate dehydrogenase [NAD(+)], cytoplasmic (Gpd1, P13707); Glycerol-3-phosphate dehydrogenase [NAD(+)], cytoplasmic (Gpd1, Q5DTS5); 1-Acyl-sn-glycerol-3-phosphate acyltransferase epsilon (Agpat5, Q9D1E8); 1-acyl-sn-glycerol-3-phosphate acyltransferase epsilon (Agpat5, Q8CGN6); Phosphatidate cytidylyltransferase 2 (Cds2, Q99L43); Phosphatidate cytidylyltransferase 2 (Cds2, Q6NSU1); CDP-diacylglycerol--glycerol-3-phosphate 3-phosphatidyltransferase, mitochondrial (Pgs1, Q8BHF7); CDP-diacylglycerol--glycerol-3-phosphate 3-phosphatidyltransferase, mitochondrial (Pgs1, Q8R4R7); Phosphatidylglycerophosphatase and protein-tyrosine phosphatase 1 (Ptpmt1, Q66GT5); Phosphatidylglycerophosphatase and protein-tyrosine phosphatase 1 (Ptpmt1, Q9D622); Glycerol-3-phosphate acyltransferase; Cardiolipin synthase

Genes in the diagram:
Gpam, Crls1

Metabolites:
Anteisotridecanoyl-CoA; CDP-DG(18:2(9Z,11Z)/i-12:0); CDP-DG(a-13:0/i-18:0); Coenzyme A; Cytidine monophosphate; Cytidine triphosphate; Dihydroxyacetone phosphate; Glycerol 3-phosphate; Hydrogen Ion; Isooctadecanoyl-CoA; LysoPA(a-13:0/0:0); NAD; NADH; PA(a-13:0/i-18:0); PG(16:0/16:0); PGP(a-13:0/i-18:0); Phosphate; Pyrophosphate; Water

Reactions among these elements:
1. Dihydroxyacetone phosphate + NADH => Glycerol 3-phosphate + NAD; catalysed by Glycerol-3-phosphate dehydrogenase [NAD(+)], cytoplasmic (Gpd1)
2. Anteisotridecanoyl-CoA + Glycerol 3-phosphate => Coenzyme A + LysoPA(a-13:0/0:0); catalysed by Glycerol-3-phosphate acyltransferase
3. LysoPA(a-13:0/0:0) + Isooctadecanoyl-CoA => PA(a-13:0/i-18:0) + Coenzyme A; catalysed by 1-Acyl-sn-glycerol-3-phosphate acyltransferase epsilon
4. Cytidine triphosphate + PA(a-13:0/i-18:0) => Pyrophosphate + CDP-DG(a-13:0/i-18:0); catalysed by Phosphatidate cytidylyltransferase 2
5. CDP-DG(a-13:0/i-18:0) + Glycerol 3-phosphate => PGP(a-13:0/i-18:0) + Cytidine monophosphate; catalysed by CDP-diacylglycerol--glycerol-3-phosphate 3-phosphatidyltransferase, mitochondrial

References:
PMID 3027100, PMID 3755721, PMID 3015943, PMID 1721057, PMID 16682971, PMID 16141072